One subsystem of Results_151015_negative_control_0.25_iMM904_NADcorrected_1127_FTHFLm_YPD_g_m_n_c (tlawrence3/Tasmanian-Devil), a genome-scale metabolic model of Saccharomyces cerevisiae S288C: 12 reactions and 15 genes.
The model file names no subsystems; reactions are grouped by the subsystem or pathway that their identifiers have in BiGG, VMH, KEGG or MetaCyc, so a group may be only a fragment of its pathway.

- S 2 5 Amino 1 5 phospho D ribosyl imidazole 4 carboxamidosuccinate ⇌ 5 Amino 1 5 Phospho D ribosyl imidazole 4 carboxamide + Fumarate in the cytosol. Adenylosuccinate lyase (EC 4.3.2.2), encoded by ADE13 [YLR359W].
- 10_Formyltetrahydrofolate + 5 Amino 1 5 Phospho D ribosyl imidazole 4 carboxamide ⇌ 5 Formamido 1 5 phospho D ribosyl imidazole 4 carboxamide + 5 6 7 8 Tetrahydrofolate in the cytosol. Phosphoribosylaminoimidazolecarboxamide formyltransferase (EC 2.1.2.3), encoded by ADE16 [YLR028C] or ADE17 [YMR120C].
- IMP ⇌ 5 Formamido 1 5 phospho D ribosyl imidazole 4 carboxamide in the cytosol. IMP cyclohydrolase (EC 2.1.2.3, 3.5.4.10), encoded by ADE16 [YLR028C] or ADE17 [YMR120C].
- N6 1 2 Dicarboxyethyl AMP ⇌ AMP + Fumarate in the cytosol. Adenylsuccinate lyase (EC 4.3.2.2), encoded by ADE13 [YLR359W].
- L_Aspartate + IMP → N6 1 2 Dicarboxyethyl AMP in the cytosol. Adenylosuccinate synthase (EC 6.3.4.4), encoded by ADE12 [YNL220W].
- L_Glutamine + UMP → CMP + L_Glutamate in the cytosol. CTP synthase (glutamine) (EC 6.3.4.2), encoded by URA7 [YBL039C] or URA8 [YJR103W].
- L_Glutamine + 5 Phospho alpha D ribose 1 diphosphate → L_Glutamate + 5 Phospho beta D ribosylamine in the cytosol. Glutamine phosphoribosyldiphosphate amidotransferase (EC 2.4.2.14), encoded by ADE4 [YMR300C].
- Glycine + 5 Phospho beta D ribosylamine ⇌ N1 5 Phospho D ribosyl glycinamide in the cytosol. Phosphoribosylglycinamide synthase (EC 6.3.4.13), encoded by ADE57 [YGL234W].
- IMP → Xanthosine 5 phosphate in the cytosol. IMP dehydrogenase (EC 1.1.1.205), encoded by IMD2 [YHR216W] or IMD3 [YLR432W] or YAR075W or IMD4 [YML056C] or YAR073W.
- L_Glutamine + Xanthosine 5 phosphate → L_Glutamate + GMP in the cytosol. GMP synthase (EC 6.3.5.2), encoded by GUA1 [YMR217W].
- N2 Formyl N1 5 phospho D ribosyl glycinamide + L_Glutamine → 2 Formamido N1 5 phospho D ribosyl acetamidine + L_Glutamate in the cytosol. Phosphoribosylformylglycinamidine synthase (EC 6.3.5.3), encoded by ADE6 [YGR061C].
- 2 Formamido N1 5 phospho D ribosyl acetamidine → 5 amino 1 5 phospho D ribosyl imidazole in the cytosol. Phosphoribosylaminoimidazole synthase (EC 6.3.3.1), encoded by ADE57 [YGL234W].

Subsystem: Purine and Pyrimidine Biosynthesis